# Novobiocin biosynthesis - Micromonospora sp. L5
KEGG pathway mil00401
Organism: Micromonospora sp. L5 (Prokaryotes > Bacteria > Actinomycetota > Micromonospora)
Genes are placed on KEGG's reference pathway by orthology. The organism may not use every step.
Class: Metabolism > Biosynthesis of other secondary metabolites

Reactions:
  L-Tyrosine <=> 3-(4-Hydroxyphenyl)pyruvate. L-Tyrosine + 2-Oxoglutarate <=> 3-(4-Hydroxyphenyl)pyruvate + L-Glutamate (R00734, EC 2.6.1.9). Catalysed by histidinol-phosphate aminotransferase: ML5_2673, ML5_3335, ML5_3849, ML5_4688.
  Prephenate => 3-(4-Hydroxyphenyl)pyruvate. Prephenate + NAD+ <=> 3-(4-Hydroxyphenyl)pyruvate + CO2 + NADH + H+ (R01728, EC 1.3.1.12). Catalysed by prephenate dehydrogenase: ML5_2975.
